AGORA2 Ruminococcaceae nov ERR1022483: Nucleotide interconversion
Organism: Ruminococcaceae nov ERR1022483
33 reactions and 22 genes.

1. Adenylate Kinase (ADK1), EC 2.7.4.3
   AMP + ATP <-> 2 ADP  (cytosol)
   Genes: ERR1022483.contigs.RAST.CDS.2103

2. adenylate kinase (Inorganic triphosphate) (ADK2), EC 2.7.4.3
   AMP + triphosphate(5-) <-> ADP + Diphosphate  (cytosol)
   Genes: ERR1022483.contigs.RAST.CDS.2103

3. ADPribose Diphosphatase (ADPRDP), EC 3.6.1.13
   ADPribose + H2O -> AMP + 2 H+ + alpha-D-Ribose 5-phosphate  (cytosol)
   Genes: ERR1022483.contigs.RAST.CDS.935

4. Adenylosuccinate Synthase (ADSS), EC 6.3.4.4
   L-aspartate + GTP + IMP -> N6-(1,2-Dicarboxyethyl)-AMP + GDP + 2 H+ + phosphate  (cytosol)
   Genes: ERR1022483.contigs.RAST.CDS.298

5. 3, 5-Bisphosphate Nucleotidase (BPNT), EC 3.1.3.7, 3.1.3.97
   H2O + adenosine 3,5-bismonophosphate(4-) -> AMP + phosphate  (cytosol)

6. ATPcytidine 5-Phosphotransferase (CYTDK1), EC 2.7.1.213, 2.7.1.48
   ATP + Cytidine -> ADP + CMP + H+  (cytosol)
   Genes: ERR1022483.contigs.RAST.CDS.873

7. cytidine kinase (GTP) (CYTDK2), EC 2.7.1.213, 2.7.1.48
   Cytidine + GTP -> CMP + GDP + H+  (cytosol)
   Genes: ERR1022483.contigs.RAST.CDS.873

8. ITPcytidine 5-phosphotransferase (CYTDK3), EC 2.7.4.14
   Cytidine + ITP(3-) -> CMP + H+ + IDP(3-)  (cytosol)
   Genes: ERR1022483.contigs.RAST.CDS.366 or ERR1022483.contigs.RAST.CDS.65 or ERR1022483.contigs.RAST.CDS.2440

9. Cytidylate Kinase (CMP) (CYTK1), EC 2.7.4.14, 2.7.4.25
   ATP + CMP <-> ADP + CDP  (cytosol)
   Genes: ERR1022483.contigs.RAST.CDS.65 or ERR1022483.contigs.RAST.CDS.2440 or ERR1022483.contigs.RAST.CDS.366

10. Nucleoside-Diphosphate Kinase (ATP:CDP) (NDPK3), EC 2.7.4.6
   ATP + CDP <-> ADP + CTP  (cytosol)

11. ribonucleoside-triphosphate reductase (CTP) (RNTR3), EC 1.17.4.2
   CTP + Reduced thioredoxin -> dCTP + H2O + Oxidized thioredoxin  (cytosol)
   Genes: ERR1022483.contigs.RAST.CDS.837 or ERR1022483.contigs.RAST.CDS.833 or ERR1022483.contigs.RAST.CDS.2590 or ERR1022483.contigs.RAST.CDS.835

12. Cytidylate Kinase (dCMP) (CYTK2), EC 2.7.4.13, 2.7.4.14, 2.7.4.25
   ATP + dCMP <-> ADP + dCDP  (cytosol)
   Genes: ERR1022483.contigs.RAST.CDS.366 or ERR1022483.contigs.RAST.CDS.65 or ERR1022483.contigs.RAST.CDS.2440

13. Deoxyguanylate Kinase (dGMP:ATP) (DGK1), EC 2.7.4.12, 2.7.4.13, 2.7.4.8
   ATP + dGMP <-> ADP + dGDP  (cytosol)
   Genes: ERR1022483.contigs.RAST.CDS.2190 or ERR1022483.contigs.RAST.CDS.854

14. DTMP Kinase (DTMPK), EC 2.7.4.12, 2.7.4.13, 2.7.4.9
   ATP + dTMP -> ADP + dTDP  (cytosol)
   Genes: ERR1022483.contigs.RAST.CDS.1216

15. Nucleoside-Diphosphate Kinase (ATP:dTDP) (NDPK4), EC 2.7.4.6
   ATP + dTDP <-> ADP + dTTP  (cytosol)

16. Deoxyuridine Phosphorylase (DURIPP), EC 2.4.2.1, 2.4.2.2, 2.4.2.3, 2.4.2.4
   Deoxyuridine + phosphate <-> 2-Deoxy-D-ribose 1-phosphate + uracil  (cytosol)
   Genes: ERR1022483.contigs.RAST.CDS.2615

17. IMP Dehydrogenase (IMPD), EC 1.1.1.205
   H2O + IMP + NAD+ -> H+ + NADH + Xanthosine 5-phosphate  (cytosol)
   Genes: ERR1022483.contigs.RAST.CDS.2226 or ERR1022483.contigs.RAST.CDS.724

18. GMP Synthase (GMPS2), EC 6.3.5.2
   ATP + L-glutamine + H2O + Xanthosine 5-phosphate -> AMP + L-glutamate + GMP + 2 H+ + Diphosphate  (cytosol)
   Genes: ERR1022483.contigs.RAST.CDS.300

19. Guanylate Kinase (GMP:ATP) (GK1), EC 2.7.4.8
   ATP + GMP <-> ADP + GDP  (cytosol)
   Genes: ERR1022483.contigs.RAST.CDS.2190 or ERR1022483.contigs.RAST.CDS.854

20. guanylate kinase (GMPdATP) (GK2), EC 2.7.4.8
   dATP + GMP <-> dADP + GDP  (cytosol)
   Genes: ERR1022483.contigs.RAST.CDS.2190 or ERR1022483.contigs.RAST.CDS.854

21. ATP:AMP Phosphotransferase Ec:2.7.4.11 (r0345)
   ATP + dAMP(2-) <-> ADP + dADP  (cytosol)
   Genes: ERR1022483.contigs.RAST.CDS.2103

22. Nucleoside-Diphosphate Kinase (ATP:GDP) (NDPK1), EC 2.7.4.6
   ATP + GDP <-> ADP + GTP  (cytosol)

23. Nucleoside-Diphosphate Kinase (ATP:UDP) (NDPK2), EC 2.7.4.6
   ATP + UDP <-> ADP + UTP  (cytosol)

24. CTP Synthase (NH3) (CTPS1), EC 6.3.4.2
   ATP + Ammonium + UTP -> ADP + CTP + 2 H+ + phosphate  (cytosol)
   Genes: ERR1022483.contigs.RAST.CDS.547

25. UTPcytidine 5-phosphotransferase (CYTDK4), EC 2.7.1.48
   Cytidine + UTP -> CMP + H+ + UDP  (cytosol)
   Genes: ERR1022483.contigs.RAST.CDS.873

26. ribonucleoside-triphosphate reductase (UTP) (RNTR4), EC 1.17.4.2
   Reduced thioredoxin + UTP -> dUTP + H2O + Oxidized thioredoxin  (cytosol)
   Genes: ERR1022483.contigs.RAST.CDS.833 or ERR1022483.contigs.RAST.CDS.837 or ERR1022483.contigs.RAST.CDS.835 or ERR1022483.contigs.RAST.CDS.2590

27. Purine-Nucleoside Phosphorylase (Adenosine) (PUNP1), EC 2.4.2.1
   Adenosine + phosphate <-> Adenine + alpha-D-Ribose 1-phosphate  (cytosol)
   Genes: ERR1022483.contigs.RAST.CDS.2615

28. adenine deaminase (ADD), EC 3.5.4.2
   Adenine + H2O + H+ -> Hypoxanthine + Ammonium  (cytosol)
   Genes: ERR1022483.contigs.RAST.CDS.1551

29. Purine-Nucleoside Phosphorylase (Xanthosine) (PUNP7), EC 2.4.2.-, 2.4.2.1
   phosphate + xanthosine <-> alpha-D-Ribose 1-phosphate + Xanthine  (cytosol)
   Genes: ERR1022483.contigs.RAST.CDS.2615

30. ribonucleoside-triphosphate reductase (ATP) (RNTR1), EC 1.17.4.2
   ATP + Reduced thioredoxin -> dATP + H2O + Oxidized thioredoxin  (cytosol)
   Genes: ERR1022483.contigs.RAST.CDS.2590 or ERR1022483.contigs.RAST.CDS.835 or ERR1022483.contigs.RAST.CDS.837 or ERR1022483.contigs.RAST.CDS.833

31. ribonucleoside-triphosphate reductase (GTP) (RNTR2), EC 1.17.4.2
   GTP + Reduced thioredoxin -> dGTP + H2O + Oxidized thioredoxin  (cytosol)
   Genes: ERR1022483.contigs.RAST.CDS.2590 or ERR1022483.contigs.RAST.CDS.835 or ERR1022483.contigs.RAST.CDS.837 or ERR1022483.contigs.RAST.CDS.833

32. Sulfate Adenylyltransferase (SADT), EC 2.7.7.4
   ATP + H+ + sulfate -> 5-adenylyl sulfate(2-) + Diphosphate  (cytosol)
   Genes: ERR1022483.contigs.RAST.CDS.2346 or ERR1022483.contigs.RAST.CDS.2345

33. UMP Kinase (UMPK), EC 2.7.4.14, 2.7.4.22, 2.7.4.4
   ATP + UMP <-> ADP + UDP  (cytosol)

Genes: ERR1022483.contigs.RAST.CDS.1551, ERR1022483.contigs.RAST.CDS.2103, ERR1022483.contigs.RAST.CDS.935, ERR1022483.contigs.RAST.CDS.298, ERR1022483.contigs.RAST.CDS.547, ERR1022483.contigs.RAST.CDS.873, ERR1022483.contigs.RAST.CDS.366, ERR1022483.contigs.RAST.CDS.65, ERR1022483.contigs.RAST.CDS.2440, ERR1022483.contigs.RAST.CDS.2190, ERR1022483.contigs.RAST.CDS.854, ERR1022483.contigs.RAST.CDS.1216, ERR1022483.contigs.RAST.CDS.2615, ERR1022483.contigs.RAST.CDS.300, ERR1022483.contigs.RAST.CDS.2226, ERR1022483.contigs.RAST.CDS.724, ERR1022483.contigs.RAST.CDS.2590, ERR1022483.contigs.RAST.CDS.835, ERR1022483.contigs.RAST.CDS.837, ERR1022483.contigs.RAST.CDS.833, ERR1022483.contigs.RAST.CDS.2346, ERR1022483.contigs.RAST.CDS.2345